One subsystem of bin_19 (hariszaf/microbetag), a genome-scale metabolic model of an organism or community that the file does not name: 10 reactions and 9 genes.
The model file names no subsystems; reactions are grouped by the subsystem or pathway that their identifiers have in BiGG, VMH, KEGG or MetaCyc, so a group may be only a fragment of its pathway.

- Acetaldehyde + Acetyl-CoA + H+ + NADH ⇌ S-acetoin + CoA + NAD+ in the cytosol. AAAN, no gene assigned.
- (R)-3-Hydroxybutanoate + NAD+ ⇌ Acetoacetate + H+ + NADH in the cytosol. 3-HYDROXYBUTYRATE-DEHYDROGENASE-RXN (EC 1.1.1.30), encoded by bin_19_peg_3211. Rhea 20521, 20522; KEGG R01361; MetaNetX MNXR96232.
- Butanal + H+ + NADH ⇌ 1-Butanol + NAD+ in the cytosol. Butanol synthase (EC 1.1.1.-), encoded by bin_19_peg_110 or bin_19_peg_3795. Rhea 33199, 33200; KEGG R03544; MetaNetX MNXR95728.
- Butanal + H+ + NADPH → 1-Butanol + NADP+ in the cytosol. Butanol synthase (NADPH) (EC 1.1.1.-, 1.1.1.1, 1.1.1.188, 1.1.1.2, 1.1.1.21), encoded by bin_19_peg_3261. KEGG R03545; MetaNetX MNXR95729.
- Acetoacetyl-CoA + H+ + NADPH ⇌ (S)-3-Hydroxybutanoyl-CoA + NADP+ in the cytosol. 3-Hydroxybutanoyl-CoA:NADP+ oxidoreductase (EC 1.1.1.157, 1.1.1.35), encoded by bin_19_peg_2608. Rhea 16197, 16198; KEGG R01976; MetaNetX MNXR100565.
- CO2 + H2O ⇌ H+ + Bicarbonate in the cytosol. HCO3 equilibration reaction (EC 4.2.1.1), encoded by bin_19_peg_2587 (can also be spontaneous). Rhea 10748, 10749; KEGG R00132, R10092; MetaNetX MNXR100482.
- R Acetoin + NAD+ → Diacetyl + H+ + NADH in the cytosol. Acetoin dehydrogenase (EC 1.1.1.303), encoded by bin_19_peg_218 or bin_19_peg_549. Rhea 22900, 22901; KEGG R02855; MetaNetX MNXR95419.
- Diacetyl + NADH + H+ → R Acetoin + NAD+ in the cytosol. ACTD_1, encoded by bin_19_peg_1652.
- R Acetoin + NADP+ → Diacetyl + H+ + NADPH in the cytosol. Acetoin dehydrogenase, encoded by bin_19_peg_218 or bin_19_peg_549. KEGG R02856; MetaNetX MNXR95421.
- Diacetyl + NADH + H+ → S-acetoin + NAD+ in the cytosol. SAOR, encoded by bin_19_peg_1652.

Genes: bin_19_peg_218, bin_19_peg_549, bin_19_peg_1652, bin_19_peg_3211, bin_19_peg_110, bin_19_peg_3795, bin_19_peg_3261, bin_19_peg_2608, bin_19_peg_2587

Subsystem: Butanoate metabolism